SRR9275076.asm1 (Gibbons-Lab/2021_microbiome_course_data): Reactions with no subsystem
Organism: an organism or community that the file does not name
41 reactions and 25 genes.

1. Aryl alcohol dehydrogenase (AALDH)
   NADH + Phenylacetaldehyde <-> NAD+ + Phenylethyl alcohol  (cytosol)
   Genes: k141_37_348

2. Phosphoribosylaminoimidazole carboxylase (AIRCra)
   5-amino-1-(5-phospho-D-ribosyl)imidazole + ATP + CO2 + H2O -> 5-Carboxyamino-1-(5-phospho-D-ribosyl)imidazole + ADP + 2 H+ + Phosphate  (cytosol)
   Genes: k141_37_549

3. Phosphoribosylaminoimidazole carboxymutase (AIRCrb)
   5-Carboxyamino-1-(5-phospho-D-ribosyl)imidazole -> 5-amino-1-(5-phospho-D-ribosyl)imidazole-4-carboxylate  (cytosol)
   Genes: k141_37_548

4. Alcohol dehydrogenase  forward rxn  ethanol   acetaldehyde (ALCDpp)
   Ethanol + Pyrroloquinoline-quinone -> Acetaldehyde + Reduced pyrroloquinoline-quinone  (periplasm)

5. Anthranilate synthase (NH3) (ANSN)
   Chorismate + Ammonia -> Anthranilate + H2O + Pyruvate  (cytosol)
   Genes: k141_22_139 and k141_37_46

6. Pyruvate acetaldehydetransferase (decarboxylating) (ACLSa_1)
   2 H+ + Pyruvate + Thiamine diphosphate -> 2-(alpha-Hydroxyethyl)thiamine diphosphate + CO2  (cytosol)
   Genes: k141_37_254 and k141_37_255

7. 2-aceto-2-hydroxybutanoate synthase (ACHBS2)
   2-(alpha-Hydroxyethyl)thiamine diphosphate + 2-Oxobutanoate -> (S)-2-Aceto-2-hydroxybutanoate + H+ + Thiamine diphosphate  (cytosol)
   Genes: k141_37_254 and k141_37_255

8. PDC
   2-(alpha-Hydroxyethyl)thiamine diphosphate <-> Acetaldehyde + Thiamine diphosphate  (cytosol)

9. Biomass reaction (Growth)
   0.000223 10-Formyltetrahydrofolate + 0.513689 L-Alanine + 0.000223 S-Adenosyl-L-methionine + 0.295792 L-Arginine + 0.241055 L-Asparagine + 0.241055 L-Aspartate + 54.1248 ATP + 0.005205 Calcium + 0.005205 Chloride + 0.000576 CoA + 0.0001 Co2+ + 0.133508 CTP + 0.000709 Copper + 0.09158 L-Cysteine + 0.026166 DATP + 0.027017 DCTP + 0.027017 DGTP + 0.026166 DTTP + 0.000223 FAD + 0.006715 Fe2+ + 0.007808 Iron (Fe3+) + 0.26316 L-Glutamine + 0.26316 L-Glutamate + 0.612638 Glycine + 0.215096 GTP + 48.6015 H2O + 0.094738 L-Histidine + 0.290529 L-Isoleucine + 0.195193 Potassium + 0.450531 L-Leucine + 0.343161 L-Lysine + 0.153686 L-Methionine + 0.008675 Magnesium + 0.000223 5,10-Methylenetetrahydrofolate + 0.000691 Manganese + 0.0001 Menaquinol 8 + 0.001831 NAD+ + 0.000447 NADP+ + 0.185265 L-Phenylalanine + 0.221055 L-Proline + 0.000223 Pyridoxal 5'-phosphate + 0.000223 Riboflavin C17H20N4O6 + 0.215792 L-Serine + 0.004338 Sulfate + 0.000223 5,6,7,8-Tetrahydrofolate + 0.000223 Thiamine diphosphate + 0.253687 L-Threonine + 0.056843 L-Tryptophan + 0.137896 L-Tyrosine + 0.1 Undecaprenyl-diphospho-N-acetylmuramoyl-(N-acetylglucosamine)-L-ala-D-glu-meso-2,6-diaminopimeloyl-D-ala-D-ala + 0.144104 UTP + 0.423162 L-Valine + 0.000341 Zinc -> 53.95 ADP + 53.95 H+ + 53.9457 Phosphate + 0.773903 Diphosphate  (cytosol)

10. Acetolactate synthase (ACLSb_1)
   2-(alpha-Hydroxyethyl)thiamine diphosphate + Pyruvate -> (S)-2-Acetolactate + H+ + Thiamine diphosphate  (cytosol)
   Genes: k141_37_254 and k141_37_255

11. L-asparaginase (ASNN_1)
   L-Asparagine + H2O -> L-Aspartate + H+ + Ammonia  (cytosol)
   Genes: k141_15_22

12. Cytosine deaminase (CSND_1)
   Cytosine + H2O -> Ammonia + Uracil  (cytosol)

13. CTP synthase (NH3) (CTPS1_2)
   ATP + Ammonia + UTP -> ADP + CTP + H+ + Phosphate  (cytosol)
   Genes: k141_22_57

14. Cysteine lyase (nadph) (CYSLY3)
   L-Cysteine + H+ + NADPH -> L-Alanine + Hydrogen sulfide + NADP+  (cytosol)
   Genes: k141_22_61

15. Diaminohydroxyphosphoribosylaminopyrimidine deaminase (DHPPDA_2)
   2 5 Diamino 6 hydroxy 4 5 phosphoribosylamino pyrimidine + H2O -> 5-Amino-6-(5'-phosphoribosylamino)uracil + Ammonia  (cytosol)
   Genes: k141_37_441

16. FGFT
   N2-Formyl-N1-(5-phospho-D-ribosyl)glycinamide + 2 H+ + 5,6,7,8-Tetrahydrofolate -> N1-(5-Phospho-D-ribosyl)glycinamide + H2O + 5,10-Methenyltetrahydrofolate  (cytosol)
   Genes: k141_37_559

17. Flavodoxin reductase (NADPH) (FLDR), EC 1.19.1.1
   Flavodoxin (oxidized) - obsolete + H+ + NADPH -> Flavodoxin (reduced) - obsolete + NADP+  (cytosol)

18. Glutamine synthetase (GLNS_1)
   ATP + L-Glutamate + Ammonia -> ADP + L-Glutamine + Phosphate  (cytosol)
   Genes: k141_25_218

19. Glutamyl tRNA synthetase (GLUTRS_2)
   ATP + L-Glutamate + TRNA (Glu) -> AMP + L-Glutamyl-tRNA(Glu) + Diphosphate  (cytosol)
   Genes: k141_37_210

20. Glycine oxidase (GOX)
   Glycine + H2O + O2 -> Glyoxylate + Hydrogen peroxide + H+ + Ammonia  (cytosol)
   Genes: k141_37_123

21. Carboxylic acid dissociation (H2CO3D2)
   H+ + Bicarbonate <-> Carbonic acid  (cytosol)
   Genes: none (spontaneous)

22. Histidinol dehydrogenase (HISTDa_1)
   L-Histidinol + NAD+ -> 2 H+ + L-Histidinal + NADH  (cytosol)
   Genes: k141_27_168

23. Histidinal dehydrogenase (HISTDb_1)
   H2O + L-Histidinal + NAD+ -> H+ + L-Histidine + NADH  (cytosol)
   Genes: k141_27_168

24. 2C-methyl-D-erythritol 2,4 cyclodiphosphate dehydratase (FRDX) (MECDPDH3_syn)
   2-C-methyl-D-erythritol 2,4-cyclodiphosphate + 2 Reduced ferredoxin + H+ -> 2 Oxidized ferredoxin + 1-hydroxy-2-methyl-2-(E)-butenyl 4-diphosphate + H2O  (cytosol)
   Genes: k141_15_5

25. Metb1 (rev) (METB2)
   O Acetyl L homoserine + L-Cysteine <-> Acetate + L-Cystathionine + H+  (cytosol)
   Genes: k141_37_540

26. Phosphonate hydrogenase (periplasm) (PPTHpp)
   H2O + Phosphonate -> Hydrogen + Phosphate  (periplasm)
   Genes: k141_31_39

27. Prenyl transferase (PREN)
   Farnesyl diphosphate + 4 Isopentenyl diphosphate -> All-trans-Heptaprenyl diphosphate + 4 Diphosphate  (cytosol)
   Genes: k141_27_45

28. L-threonine deaminase (THRD_L_1)
   L-Threonine -> 2-Oxobutanoate + H+ + Ammonia  (cytosol)
   Genes: k141_30_3

29. Tryptophan synthase (TRPS3_1)
   C'-(3-Indolyl)-glycerol 3-phosphate -> Glyceraldehyde 3-phosphate + Indole  (cytosol)
   Genes: k141_22_140 and k141_22_141

30. Tryptophan synthase (TRPS2_1)
   Indole + L-Serine <-> H2O + L-Tryptophan  (cytosol)
   Genes: k141_22_140 and k141_22_141

31. Aromatic amino acid aminotransferase phenylalanine (araphe3)
   Indolepyruvate + L-Phenylalanine <-> Phenylpyruvate + L-Tryptophan  (cytosol)
   Genes: k141_37_279

32. Aromatic amino acid aminotransferase phenylalanine (araphe1)
   4-Methyl-2-oxopentanoate + L-Phenylalanine <-> L-Leucine + Phenylpyruvate  (cytosol)
   Genes: k141_37_279

33. Aromatic amino acid aminotransferase tryptophan (aratry1)
   4-Methyl-2-oxopentanoate + L-Tryptophan <-> Indolepyruvate + L-Leucine  (cytosol)
   Genes: k141_37_279

34. Aromatic amino acid aminotransferase tryptophan (aratry2)
   (S)-3-Methyl-2-oxopentanoate + L-Tryptophan <-> L-Isoleucine + Indolepyruvate  (cytosol)
   Genes: k141_37_279

35. Aromatic amino acid aminotransferase phenylalanine (araphe2)
   (S)-3-Methyl-2-oxopentanoate + L-Phenylalanine <-> L-Isoleucine + Phenylpyruvate  (cytosol)
   Genes: k141_37_279

36. Aromatic amino acid aminotransferase tyrosine (aratyr2)
   (S)-3-Methyl-2-oxopentanoate + L-Tyrosine <-> 3-(4-Hydroxyphenyl)pyruvate + L-Isoleucine  (cytosol)
   Genes: k141_37_279

37. Aromatic amino acid aminotransferase tyrosine (aratyr1)
   4-Methyl-2-oxopentanoate + L-Tyrosine <-> 3-(4-Hydroxyphenyl)pyruvate + L-Leucine  (cytosol)
   Genes: k141_37_279

38. Aromatic amino acid aminotransferase tyrosine (aratyr3)
   Phenylpyruvate + L-Tyrosine <-> 3-(4-Hydroxyphenyl)pyruvate + L-Phenylalanine  (cytosol)
   Genes: k141_37_279

39. Aromatic amino acid aminotransferase tyrosine (aratyr4)
   Indolepyruvate + L-Tyrosine <-> 3-(4-Hydroxyphenyl)pyruvate + L-Tryptophan  (cytosol)
   Genes: k141_37_279

40. L-phenylalanine oxidoreductase (decarboxylating) (PHEOR)
   O2 + L-Phenylalanine -> CO2 + H2O + 2 Phenylacetamide  (cytosol)

41. Amidase (AMID2_1)
   H2O + 2 Phenylacetamide -> H+ + Ammonia + Phenylacetic acid  (cytosol)
   Genes: k141_32_47

Genes: k141_37_348, k141_37_254, k141_37_255, k141_37_549, k141_37_548, k141_32_47, k141_22_139, k141_37_46, k141_15_22, k141_22_57, k141_22_61, k141_37_441, k141_37_559, k141_25_218, k141_37_210, k141_37_123, k141_27_168, k141_15_5, k141_37_540, k141_31_39, k141_27_45, k141_30_3, k141_22_140, k141_22_141, k141_37_279